Pantothenate and CoA biosynthesis in an organism or community that the file does not name
Subsystem of Cylindrospermopsis_SEED_model (TZhang-ui/cyanobacteria-thermal-boundaries), a genome-scale metabolic model of an organism or community that the file does not name. It holds 11 reactions and 10 genes.
The model file names no subsystems; reactions are grouped by the subsystem or pathway that their identifiers have in BiGG, VMH, KEGG or MetaCyc, so a group may be only a fragment of its pathway.

1. CoA:apo-[acyl-carrier-protein] pantetheinephosphotransferase, EC 2.7.8.-, 2.7.8.7
   CoA + apo-ACP ⇌ Adenosine 3-5-bisphosphate + ACP  (cytosol_0)
   Genes: HGD76_08145

2. ATP:pantothenate 4'-phosphotransferase, EC 2.7.1.33
   ATP + PAN ⇌ ADP + H+ + 4-phosphopantothenate  (cytosol_0)
   Genes: HGD76_14360

3. 4 Phosphopantothenate L cysteine ligase, EC 6.3.2.5
   CTP + L-Cysteine + 4-phosphopantothenate → PPi + CMP + 2 H+ + (R)-4'-Phosphopantothenoyl-L-cysteine  (cytosol_0)
   Genes: HGD76_12485

4. N-[(R)-4'-Phosphopantothenoyl]-L-cysteine carboxy-lyase, EC 4.1.1.36
   H+ + (R)-4'-Phosphopantothenoyl-L-cysteine → CO2 + Phosphopantetheine  (cytosol_0)
   Genes: HGD76_12485 and HGD76_12485

5. ATP:pantetheine-4'-phosphate adenylyltransferase, EC 2.7.7.3
   ATP + Phosphopantetheine ⇌ PPi + Dephospho-CoA  (cytosol_0)
   Genes: HGD76_05690 or HGD76_19950

6. ATP:dephospho-CoA 3'-phosphotransferase, EC 2.7.1.24
   ATP + Dephospho-CoA → ADP + CoA + H+  (cytosol_0)
   Genes: HGD76_19415

7. 4 Phosphopantothenate L cysteine ligase, EC 6.3.2.5, 6.3.2.51
   ATP + L-Cysteine + 4-phosphopantothenate → PPi + AMP + 2 H+ + (R)-4'-Phosphopantothenoyl-L-cysteine  (cytosol_0)
   Genes: HGD76_12485

8. Pantoate NADP plus 2 oxidoreductase, EC 1.1.1.169
   NADP + Pantoate ⇌ NADPH + H+ + 2-Dehydropantoate  (cytosol_0)
   Genes: HGD76_09910 or HGD76_09910

9. 5 10 Methylenetetrahydrofolate 3 methyl 2 oxobutanoate hydroxymethyltransferase, EC 2.1.2.11
   H2O + 3-Methyl-2-oxobutanoate + 5-10-Methylenetetrahydrofolate ⇌ Tetrahydrofolate + 2-Dehydropantoate  (cytosol_0)
   Genes: HGD76_00330 or HGD76_12470

10. 2,3-Dihydroxy-3-methylbutanoate:NADP+ oxidoreductase (isomerizing), EC 1.1.1.86
   H+ + ALCTT + NADPH → NADP + 2,3-Dihydroxy-isovalerate  (cytosol_0)
   Genes: unknown gene

11. 2,3-Dihydroxy-3-methylbutanoate hydro-lyase, EC 4.2.1.9
   2,3-Dihydroxy-isovalerate → H2O + 3-Methyl-2-oxobutanoate  (cytosol_0)
   Genes: HGD76_04855